One subsystem of SRR22360833_bin.19 (ParkinsonLab/Chicken_microbiome), a genome-scale metabolic model of an organism or community that the file does not name: 4 reactions and 2 genes.

reaction | equation | compartment | EC | gene rule | PMID
UDP-N-acetyl-D-glucosamine 2-epimerase | H2O + UDP-N-acetylglucosamine => UDP + N-Acetyl-D-mannosamine | cytosol | 5.1.3.14 | k141_144605_1727_2863 | -
UDP-N-acetyl-D-glucosamine 2-epimerase | UDP-N-acetylglucosamine <=> UDP-N-acetyl-D-mannosamine | cytosol | 5.1.3.14 | k141_144605_1727_2863 | -
N-acetyl-D-mannosamine N-acetylmannosaminohydrolase | H2O + UDP-N-acetyl-D-mannosamine => UDP + N-Acetyl-D-mannosamine | cytosol | 5.1.3.14 | k141_144605_1727_2863 | -
UDP-N-acetyl-D-glucosamine:undecaprenyl-phosphate N-acetyl-D-glucosamine phosphotransferase | UDP-N-acetylglucosamine + Undecaprenylphosphate <=> UMP + Undecaprenyl diphospho N-acetyl-glucosamine | cytosol | 2.7.8.33 | k141_144605_609_1472 | -

Genes: k141_144605_1727_2863, k141_144605_609_1472

Subsystem: Salmonella enterica serotype O:54 O antigen biosynthesis